A KEGG organism pathway
Organism: Escherichia coli O8 IAI1 (commensal) (Prokaryotes > Bacteria > Enterobacteria > Escherichia)
Projected from a reference pathway through KEGG orthologs, so not all of it need apply to this organism.

Reaction sequence 1:
(1) D-Glyceraldehyde 3-phosphate + Pyruvate <=> 1-Deoxy-D-xylulose 5-phosphate. Pyruvate + D-Glyceraldehyde 3-phosphate <=> 1-Deoxy-D-xylulose 5-phosphate + CO2 (R05636, EC 2.2.1.7). Catalysed by 1-deoxy-D-xylulose-5-phosphate synthase: dxs (ECIAI1_0420).
(2) 1-Deoxy-D-xylulose 5-phosphate => 2-C-Methyl-D-erythritol 4-phosphate. 2-C-Methyl-D-erythritol 4-phosphate + NADP+ <=> 1-Deoxy-D-xylulose 5-phosphate + NADPH + H+ (R05688, EC 1.1.1.267). Catalysed by 1-deoxy-D-xylulose-5-phosphate reductoisomerase: dxr (ECIAI1_0171).
(3) 2-C-Methyl-D-erythritol 4-phosphate => 4-(Cytidine 5'-diphospho)-2-C-methyl-D-erythritol. 2-C-Methyl-D-erythritol 4-phosphate + CTP <=> 4-(Cytidine 5'-diphospho)-2-C-methyl-D-erythritol + Diphosphate (R05633, EC 2.7.7.60). Catalysed by 2-C-methyl-D-erythritol 4-phosphate cytidylyltransferase: ispD (ECIAI1_2848).
(4) 4-(Cytidine 5'-diphospho)-2-C-methyl-D-erythritol => 2-Phospho-4-(cytidine 5'-diphospho)-2-C-methyl-D-erythritol. 4-(Cytidine 5'-diphospho)-2-C-methyl-D-erythritol + ATP <=> 2-Phospho-4-(cytidine 5'-diphospho)-2-C-methyl-D-erythritol + ADP (R05634, EC 2.7.1.148). Catalysed by 4-diphosphocytidyl-2-C-methyl-D-erythritol kinase: ispE (ECIAI1_1229).
(5) 2-Phospho-4-(cytidine 5'-diphospho)-2-C-methyl-D-erythritol => 2-C-Methyl-D-erythritol 2,4-cyclodiphosphate. 2-Phospho-4-(cytidine 5'-diphospho)-2-C-methyl-D-erythritol <=> 2-C-Methyl-D-erythritol 2,4-cyclodiphosphate + CMP (R05637, EC 4.6.1.12). Catalysed by 2-C-methyl-D-erythritol 2,4-cyclodiphosphate synthase: ispF (ECIAI1_2847).
(6) 2-C-Methyl-D-erythritol 2,4-cyclodiphosphate => 1-Hydroxy-2-methyl-2-butenyl 4-diphosphate. 2-C-Methyl-D-erythritol 2,4-cyclodiphosphate + 2 Reduced ferredoxin <=> 1-Hydroxy-2-methyl-2-butenyl 4-diphosphate + H2O + 2 Oxidized ferredoxin (R08689, EC 1.17.7.1). Catalysed by (E)-4-hydroxy-3-methylbut-2-enyl-diphosphate synthase: ispG (ECIAI1_2567). Alternatively: 1-Hydroxy-2-methyl-2-butenyl 4-diphosphate + H2O + Oxidized flavodoxin <=> 2-C-Methyl-D-erythritol 2,4-cyclodiphosphate + Reduced flavodoxin (R10859, EC 1.17.7.3). Catalysed by (E)-4-hydroxy-3-methylbut-2-enyl-diphosphate synthase: ispG.
(7) 1-Hydroxy-2-methyl-2-butenyl 4-diphosphate => Isopentenyl diphosphate. 1-Hydroxy-2-methyl-2-butenyl 4-diphosphate + 2 Reduced ferredoxin + 2 H+ <=> Isopentenyl diphosphate + 2 Oxidized ferredoxin + H2O (R05884, EC 1.17.7.4). Catalysed by 4-hydroxy-3-methylbut-2-en-1-yl diphosphate reductase: ispH (ECIAI1_0030).
(8) Isopentenyl diphosphate <=> Dimethylallyl diphosphate (R01123, EC 5.3.3.2). Catalysed by isopentenyl-diphosphate Delta-isomerase: idi (ECIAI1_3008).

Reaction sequence 2 (genes listed for only part of it):
(1) Dimethylallyl diphosphate + Isopentenyl diphosphate => Geranyl diphosphate. Dimethylallyl diphosphate + Isopentenyl diphosphate <=> Diphosphate + Geranyl diphosphate (R01658, EC 2.5.1.1). Catalysed by farnesyl diphosphate synthase: ispA (ECIAI1_0421).
(2) Geranyl diphosphate + Isopentenyl diphosphate => trans,trans-Farnesyl diphosphate. Geranyl diphosphate + Isopentenyl diphosphate <=> Diphosphate + trans,trans-Farnesyl diphosphate (R02003, EC 2.5.1.10). Catalysed by farnesyl diphosphate synthase: ispA.
(3) trans,trans-Farnesyl diphosphate + Isopentenyl diphosphate => Geranylgeranyl diphosphate. Reaction R02061. No gene is listed for this step.

Further reactions:
- Acetyl-CoA <=> Acetoacetyl-CoA. 2 Acetyl-CoA <=> CoA + Acetoacetyl-CoA (R00238, EC 2.3.1.9). Catalysed by acetyl-CoA C-acetyltransferase: ECIAI1_1489, yqeF (ECIAI1_2954).
- trans-Anhydromevalonate 5-phosphate => Isopentenyl phosphate. trans-Anhydromevalonate 5-phosphate <=> Isopentenyl phosphate + CO2 (R12895, EC 4.1.1.126). Catalysed by flavin prenyltransferase: ubiX (ECIAI1_2388), ECIAI1_2838.
- 1-Hydroxy-2-methyl-2-butenyl 4-diphosphate => Dimethylallyl diphosphate. Dimethylallyl diphosphate + 2 Oxidized ferredoxin + H2O <=> 1-Hydroxy-2-methyl-2-butenyl 4-diphosphate + 2 Reduced ferredoxin + 2 H+ (R08210, EC 1.17.7.4). Catalysed by 4-hydroxy-3-methylbut-2-en-1-yl diphosphate reductase: ispH.
- trans,trans-Farnesyl diphosphate => di-trans,poly-cis-Undecaprenyl diphosphate. trans,trans-Farnesyl diphosphate + 8 Isopentenyl diphosphate <=> di-trans,poly-cis-Undecaprenyl diphosphate + 8 Diphosphate (R06447, EC 2.5.1.31). Catalysed by undecaprenyl diphosphate synthase: ispU (ECIAI1_0172).
- trans,trans-Farnesyl diphosphate => all-trans-Octaprenyl diphosphate. trans,trans-Farnesyl diphosphate + 5 Isopentenyl diphosphate <=> all-trans-Octaprenyl diphosphate + 5 Diphosphate (R09248, EC 2.5.1.90). Catalysed by octaprenyl-diphosphate synthase: ispB (ECIAI1_3335).

Name of this pathway: Terpenoid backbone biosynthesis - Escherichia coli O8 IAI1 (commensal)
KEGG pathway ecr00900
Class: Metabolism > Metabolism of terpenoids and polyketides

Terpenoids, also known as isoprenoids, are a large class of natural products consisting of isoprene (C5) units. There are two biosynthetic pathways, the mevalonate pathway and the non-mevalonate pathway or the MEP/DOXP pathway, for the terpenoid building blocks: isopentenyl diphosphate (IPP) and dimethylallyl diphosphate (DMAPP). The action of prenyltransferases then generates higher-order building blocks: geranyl diphosphate (GPP), farsenyl diphosphate (FPP), and geranylgeranyl diphosphate (GGPP), which are the precursors of monoterpenoids (C10), sesquiterpenoids (C15), and diterpenoids (C20), respectively. Condensation of these building blocks gives rise to the precursors of sterols (C30) and carotenoids (C40). The MEP/DOXP pathway is absent in higher animals and fungi, but in green plants the MEP/DOXP and mevalonate pathways co-exist in separate cellular compartments. The MEP/DOXP pathway, operating in the plastids, is responsible for the formation of essential oil monoterpenes and linalyl acetate, some sesquiterpenes, diterpenes, and carotenoids and phytol. The mevalonate pathway, operating in the cytosol, gives rise to triterpenes, sterols, and most sesquiterpenes.

Modules complete in this genome:
- C10-C20 isoprenoid biosynthesis, bacteria (M00364)
- C5 isoprenoid biosynthesis, non-mevalonate pathway (M00096)
